Fructose and mannose metabolism in Escherichia coli P0305260 7
Subsystem of AGORA2 Escherichia coli P0305260 7, a genome-scale metabolic model of Escherichia coli P0305260 7, version 2.01. It holds 18 reactions and 16 genes.

1. D-Fructose 1-Phosphate D-Glyceraldehyde-3-Phosphate-Lyase, EC 4.1.2.13
   D-Fructose 1-phosphate <=> Dihydroxyacetone phosphate + D-Glyceraldehyde  (cytosol)
   Genes: ECP03052607_RS15880

2. L-fuculose 1-phosphate aldolase, EC 4.1.2.17
   L-Fuculose 1-phosphate <=> Dihydroxyacetone phosphate + (S)-lactaldehyde  (cytosol)
   Genes: ECP03052607_RS15165

3. Rhamnulose-1-phosphate aldolase, EC 4.1.2.19
   L-Rhamnulose 1-phosphate <=> Dihydroxyacetone phosphate + (S)-lactaldehyde  (cytosol)
   Genes: ECP03052607_RS21155

4. L-fucose isomerase, EC 5.3.1.25
   L-fucose <=> L-fuculose  (cytosol)
   Genes: ECP03052607_RS15175

5. L-fuculokinase, EC 2.7.1.51
   ATP + L-fuculose => ADP + L-Fuculose 1-phosphate + H+  (cytosol)
   Genes: ECP03052607_RS15180

6. Hexokinase (D-Mannose:ATP), EC 2.7.1.1, 2.7.1.7
   ATP + D-Mannose => ADP + H+ + D-Mannose 6-phosphate  (cytosol)

7. Mannose-6-Phosphate Isomerase, EC 5.3.1.8
   D-Mannose 6-phosphate <=> D-Fructose 6-phosphate  (cytosol)
   Genes: ECP03052607_RS11425 or ECP03052607_RS08865

8. mannitol-1-phosphate 5-dehydrogenase, EC 1.1.1.17
   D-Mannitol 1-phosphate + NAD+ <=> D-Fructose 6-phosphate + H+ + NADH  (cytosol)
   Genes: ECP03052607_RS19430

9. sorbitol-6-phosphate dehydrogenase, EC 1.1.1.140
   NAD+ + D-Sorbitol 6-phosphate <=> D-Fructose 6-phosphate + H+ + NADH  (cytosol)
   Genes: ECP03052607_RS14660

10. Phosphomannomutase, EC 5.4.2.8
   D-Mannose 1-phosphate <=> D-Mannose 6-phosphate  (cytosol)
   Genes: ECP03052607_RS11420

11. Mannose-1-Phosphate Guanylyltransferase (GDP), EC 2.7.7.22
   GDP + H+ + D-Mannose 1-phosphate => GDP-alpha-D-mannose(2-) + phosphate  (cytosol)
   Genes: ECP03052607_RS11425

12. GDP-D-Mannose Dehydratase, EC 4.2.1.47
   GDP-alpha-D-mannose(2-) => GDP-4-dehydro-6-deoxy-alpha-D-mannose(2-) + H2O  (cytosol)
   Genes: ECP03052607_RS11445

13. GDP-L-Fucose Synthase, EC 1.1.1.271
   GDP-4-dehydro-6-deoxy-alpha-D-mannose(2-) + H+ + NADPH => GDP-L-fucose(2-) + NADP+  (cytosol)
   Genes: ECP03052607_RS11440

14. Alpha-galactosidase (EC 3.2.1.22)
   H2O + mannotriose (beta-1,4) <=> D-Galactose + Melibiose  (cytosol)
   Genes: ECP03052607_RS22300

15. L-rhamnose isomerase, EC 5.3.1.14
   L-Rhamnose <=> L-Rhamnulose  (cytosol)
   Genes: ECP03052607_RS21160

16. rhamnulokinase, EC 2.7.1.5
   ATP + L-Rhamnulose => ADP + H+ + L-Rhamnulose 1-phosphate  (cytosol)
   Genes: ECP03052607_RS21165

17. xylose isomerase, EC 5.3.1.5
   D-glucose <=> D-Fructose  (cytosol)
   Genes: ECP03052607_RS19215

18. Hexokinase (D-Fructose:ATP), EC 2.7.1.1, 2.7.1.4
   ATP + D-Fructose => ADP + D-Fructose 6-phosphate + H+  (cytosol)

Genes: ECP03052607_RS15880, ECP03052607_RS15175, ECP03052607_RS15180, ECP03052607_RS15165, ECP03052607_RS11440, ECP03052607_RS11445, ECP03052607_RS19430, ECP03052607_RS11425, ECP03052607_RS08865, ECP03052607_RS22300, ECP03052607_RS11420, ECP03052607_RS21160, ECP03052607_RS21165, ECP03052607_RS21155, ECP03052607_RS14660, ECP03052607_RS19215